One subsystem of Path2Models BMID000000142471, a genome-scale metabolic model of Methanoregula formicica (strain DSM 22288 / NBRC 105244 / SMSP): 1 reaction and 1 gene.
The model assigns no subsystems; reactions are grouped by the KEGG pathway of their KEGG reaction, so a group may be only a fragment of its pathway. Arrows are two-way because the pipeline did not curate directions.

- 2 H(+) + reduced ferredoxin + H2O + ATP + acetylene ⇌ oxidized ferredoxin + ADP + phosphate + ethene in the intracellular. reduced ferredoxin:acetylene oxidoreductase (ATP-hydrolysing) (EC 1.18.6.1), encoded by cfbC.

Subsystem: Chloroalkane and chloroalkene degradation